Cyanoamino acid metabolism - Klebsiella variicola At-22
KEGG pathway kva00460
Organism: Klebsiella variicola At-22 (Prokaryotes > Bacteria > Enterobacteria > Klebsiella)
The steps and any description are KEGG's general ones. This genome's genes are matched to them by orthology.
Class: Metabolism > Metabolism of other amino acids

[Reactions]
* L-Aspartate => L-Asparagine. ATP + L-Aspartate + Ammonia <=> AMP + Diphosphate + L-Asparagine (R00483, EC 6.3.1.1). Catalysed by aspartate--ammonia ligase: Kvar_5070.
* L-Asparagine => L-Aspartate. L-Asparagine + H2O <=> L-Aspartate + Ammonia (R00485, EC 3.5.1.1). Catalysed by L-asparaginase: Kvar_3111, Kvar_3192; L-asparaginase / beta-aspartyl-peptidase: Kvar_3517.
* 3-Cyano-L-alanine => gamma-Glutamyl-beta-cyanoalanine. 3-Cyano-L-alanine + L-Glutamate <=> gamma-Glutamyl-beta-cyanoalanine + H2O (R03970, EC 2.3.2.2). Catalysed by gamma-glutamyltranspeptidase / glutathione hydrolase: Kvar_0293.
* 3-Aminopropiononitrile => gamma-Glutamyl-beta-aminopropiononitrile. 3-Aminopropiononitrile + L-Glutamate <=> gamma-Glutamyl-beta-aminopropiononitrile + H2O (R03971, EC 2.3.2.2). Catalysed by gamma-glutamyltranspeptidase / glutathione hydrolase: Kvar_0293.
* Dhurrin => (S)-4-Hydroxymandelonitrile. Dhurrin + H2O <=> (S)-4-Hydroxymandelonitrile + beta-D-Glucose (R10035, EC 3.2.1.21). Catalysed by beta-glucosidase: Kvar_1107, Kvar_1496.
* Glycine <=> L-Serine. 5,10-Methylenetetrahydrofolate + Glycine + H2O <=> Tetrahydrofolate + L-Serine (R00945, EC 2.1.2.1). Catalysed by glycine hydroxymethyltransferase: Kvar_1187.
* Prunasin => Mandelonitrile. Prunasin + H2O <=> Mandelonitrile + D-Glucose (R02558, EC 3.2.1.21). Catalysed by beta-glucosidase: Kvar_1107, Kvar_1496.
* Amygdalin => Prunasin. Prunasin + D-Glucose <=> Amygdalin + H2O (R02985, EC 3.2.1.21). Catalysed by beta-glucosidase: Kvar_1107, Kvar_1496.
* Lotaustralin => (2R)-2-Hydroxy-2-methylbutanenitrile. Lotaustralin + H2O <=> (2R)-2-Hydroxy-2-methylbutanenitrile + beta-D-Glucose (R10039, EC 3.2.1.21). Catalysed by beta-glucosidase: Kvar_1107, Kvar_1496.
* Linamarin => Acetone cyanohydrin. Linamarin + H2O <=> Acetone cyanohydrin + beta-D-Glucose (R10040, EC 3.2.1.21). Catalysed by beta-glucosidase: Kvar_1107, Kvar_1496.
